One subsystem of AGORA2 Bacillus cereus Rock4 2, a genome-scale metabolic model of Bacillus cereus Rock4 2, version 2.01: 19 reactions and 52 genes.

1. alpha-amino acid:NADP+ oxidoreductase (deaminating)
   alpha-Amino acid + H2O + NADP+ <=> 2-Oxocarboxylate + NADPH + Ammonium  (cytosol)
   Genes: WP_000171357.1 or BCERE0023_RS20430

2. L-amino-aicd:NAD+ oxidoreductase (deaminating)
   H2O + L-2-Amino acid + NAD+ <=> 2-Oxocarboxylate + NADH + Ammonium  (cytosol)
   Genes: WP_000171357.1 or BCERE0023_RS20430

3. 2-Oxo-acid carboxy-lyase
   2-Oxocarboxylate + H+ <=> Aldehyde + CO2  (cytosol)
   Genes: BCERE0023_RS11630

4. primary_alcohol:NAD+ oxidoreductase
   Primary alcohol + NAD+ <=> Aldehyde + H+ + NADH  (cytosol)
   Genes: WP_000901745.1 or BCERE0023_RS21660 or BCERE0023_RS10595 or WP_000644550.1 or WP_000645263.1 or BCERE0023_RS12570 or WP_033667951.1

5. D-Amino acid:pyruvate aminotransferase
   D-Amino acid + H+ + Pyruvate <=> 2-Oxocarboxylate + D-alanine  (cytosol)
   Genes: WP_000648368.1 or WP_000312924.1

6. ADP:alpha-D-aldose-1-phosphate adenylyltransferase
   ADP + beta-L-Aldose 1-phosphate <=> ADP-aldose + phosphate  (cytosol)
   Genes: WP_000029486.1

7. Amide hydrolase
   Amide + H2O <=> R total + Ammonium  (cytosol)
   Genes: (BCERE0023_RS02475 or WP_001078357.1 or WP_000436691.1 or BCERE0023_RS10735) or (BCERE0023_RS05020 or WP_000285220.1 or BCERE0023_RS11400 or WP_000337592.1) or (BCERE0023_RS13080 or BCERE0023_RS15910 or WP_000768749.1 or WP_000844659.1 or WP_000346265.1 or BCERE0023_RS14460)

8. 2-Deoxyribonucleoside triphosphate:oxydized-thioredoxin 2-oxidoreductase
   2-Deoxyribonucleoside triphosphate + H2O + Oxidized thioredoxin <=> Ribonucleoside triphosphate + Reduced thioredoxin  (cytosol)
   Genes: WP_000940075.1

9. D-Glyceraldehyde 3-phosphate phosphatase
   L-arginine + Glyceraldehyde 3-phosphate <=> H+ + L-N2-(2-Carboxyethyl)arginine + phosphate  (cytosol)
   Genes: WP_000411274.1 or WP_000413254.1 or BCERE0023_RS26090 or BCERE0023_RS25840

10. Carboxylic Acid Dissociation, EC 4.2.1.1
   CO2 + H2O <=> H+ + Bicarbonate  (cytosol)
   Genes: BCERE0023_RS23475 or BCERE0023_RS15010 or WP_000838164.1

11. Peptidylproline Cis-Trans-Isomerase, EC 5.2.1.8
   Peptidylproline-(Omega=0) <=> Peptidylproline-(Omega=180)  (cytosol)
   Genes: WP_000727342.1 or WP_002103226.1 or WP_001214216.1 or WP_000710063.1

12. S-Adenosyl-L-Methionine:tRNA Guanine N7-Methyltransferase;, EC 2.1.1.33
   tRNA-Containing-N7-Methylguanine + S-Adenosyl-L-homocysteine + H+ <=> tRNA-Guanine + S-Adenosyl-L-methionine  (cytosol)
   Genes: WP_000241632.1

13. alcohol:NAD+ oxidoreductase
   2-Hydroxymethylnaphthalene + NAD+ <=> 2-Naphthaldehyde + H+ + NADH  (cytosol)
   Genes: WP_033667951.1 or BCERE0023_RS21660 or WP_000901745.1 or WP_000644550.1 or BCERE0023_RS10595 or WP_000645263.1 or BCERE0023_RS12570

14. alcohol:NAD+ oxidoreductase
   1-Hydroxymethylnaphthalene + NAD+ <=> 1-Naphthaldehyde + H+ + NADH  (cytosol)
   Genes: WP_033667951.1 or BCERE0023_RS12570 or WP_000645263.1 or WP_000644550.1 or BCERE0023_RS10595 or WP_000901745.1 or BCERE0023_RS21660

15. [Acetyl-CoA carboxylase] phosphate phosphohydrolase
   [Acetyl-CoA carboxylase] phosphate + H2O <=> [Acetyl-CoA carboxylase] + H+ + phosphate  (cytosol)
   Genes: WP_000832368.1 or WP_000531495.1

16. Peroxidase (Multiple Substrates), EC 1.11.1.21, 1.11.1.6, 1.11.1.7
   Hydrogen peroxide + methanol => formaldehyde + 2 H2O  (cytosol)
   Genes: WP_050428219.1 or BCERE0023_RS14340 or BCERE0023_RS05650 or BCERE0023_RS04265 or WP_001069180.1 or WP_033667890.1 or WP_001005113.1

17. Secondary_alcohol:NAD+ oxidoreductase
   Secondary alcohol + NAD+ <=> H+ + Ketone + NADH  (cytosol)
   Genes: BCERE0023_RS10595 or WP_000644550.1 or WP_000901745.1 or BCERE0023_RS21660 or BCERE0023_RS12570 or WP_000645263.1 or WP_033667951.1

18. CTP:D-Tagatose 6-Phosphate 1-Phosphotransferase
   D-tagatofuranose 6-phosphate(2-) + CTP <=> D-tagatofuranose 1,6-bisphosphate(4-) + CDP + H+  (cytosol)
   Genes: BCERE0023_RS00095 or WP_000148215.1 or BCERE0023_RS00090

19. ITP:D-Tagatose 6-Phosphate 1-Phosphotransferase
   D-tagatofuranose 6-phosphate(2-) + ITP(3-) <=> D-tagatofuranose 1,6-bisphosphate(4-) + H+ + IDP(3-)  (cytosol)
   Genes: BCERE0023_RS00090 or WP_000148215.1 or BCERE0023_RS00095

Genes: WP_000171357.1, BCERE0023_RS20430, WP_000029486.1, BCERE0023_RS02475, WP_001078357.1, WP_000436691.1, BCERE0023_RS10735, BCERE0023_RS05020, WP_000285220.1, BCERE0023_RS11400, WP_000337592.1, BCERE0023_RS13080, BCERE0023_RS15910, WP_000768749.1, WP_000844659.1, WP_000346265.1, BCERE0023_RS14460, WP_000940075.1, WP_000411274.1, WP_000413254.1, BCERE0023_RS26090, BCERE0023_RS25840, BCERE0023_RS23475, BCERE0023_RS15010, WP_000838164.1, WP_000727342.1, WP_002103226.1, WP_001214216.1, WP_000710063.1, WP_000241632.1, BCERE0023_RS11630, WP_033667951.1, BCERE0023_RS21660, WP_000901745.1, WP_000644550.1, BCERE0023_RS10595, WP_000645263.1, BCERE0023_RS12570, WP_000832368.1, WP_000531495.1, WP_050428219.1, BCERE0023_RS14340, BCERE0023_RS05650, BCERE0023_RS04265, WP_001069180.1, WP_033667890.1, WP_001005113.1, WP_000648368.1, WP_000312924.1, BCERE0023_RS00095, WP_000148215.1, BCERE0023_RS00090

Subsystem: Miscellaneous